# Tyrosine metabolism - Pseudoalteromonas sp. SM9913
KEGG pathway psm00350
Organism: Pseudoalteromonas sp. SM9913 (Prokaryotes > Bacteria > other Gammaproteobacteria > Pseudoalteromonas)
Projected from a reference pathway through KEGG orthologs, so not all of it need apply to this organism.
Class: Metabolism > Amino acid metabolism

Tyrosine degradation, tyrosine => homogentisate (module M00044, partly present)
(1) L-Tyrosine <=> 3-(4-Hydroxyphenyl)pyruvate. L-Tyrosine + 2-Oxoglutarate <=> 3-(4-Hydroxyphenyl)pyruvate + L-Glutamate (R00734, EC 2.6.1.1, 2.6.1.9). Catalysed by aspartate aminotransferase: aspC (PSM_A1026); histidinol-phosphate aminotransferase: hisC (PSM_B0571).
(2) 3-(4-Hydroxyphenyl)pyruvate => Homogentisate. 3-(4-Hydroxyphenyl)pyruvate + Oxygen <=> Homogentisate + CO2 (R02521, EC 1.13.11.27). Catalysed by 4-hydroxyphenylpyruvate dioxygenase: melA (PSM_A0972).
(3) Homogentisate => 4-Maleylacetoacetate. Homogentisate + Oxygen <=> 4-Maleylacetoacetate (R02519, EC 1.13.11.5). Catalysed by homogentisate 1,2-dioxygenase: hmgA (PSM_B0404).
(4) 4-Maleylacetoacetate <=> 4-Fumarylacetoacetate (R03181, EC 5.2.1.2). Catalysed by maleylacetoacetate isomerase: maiA (PSM_B0403).
(5) 4-Fumarylacetoacetate => Acetoacetate + Fumarate. Acetoacetate + Fumarate <=> 4-Fumarylacetoacetate + H2O (R01364, EC 3.7.1.2). Catalysed by fumarylacetoacetase: faH (PSM_A0971).

Further reactions
5-Carboxymethyl-2-hydroxymuconate <=> 5-Carboxy-2-oxohept-3-enedioate (R04379, EC 5.3.3.10). Catalysed by 5-carboxymethyl-2-hydroxymuconate isomerase: PSM_A2760.
Tyramine => 4-Hydroxyphenylacetaldehyde. Tyramine + H2O + Oxygen <=> 4-Hydroxyphenylacetaldehyde + Ammonia + Hydrogen peroxide (R02382, EC 1.4.3.4). Catalysed by monoamine oxidase: PSM_A1719.
Succinate semialdehyde => Succinate. Succinate semialdehyde + NAD+ + H2O <=> Succinate + NADH + H+ (R00713, EC 1.2.1.16). Catalysed by succinate-semialdehyde dehydrogenase / glutarate-semialdehyde dehydrogenase: gabD (PSM_A0431), gabD (PSM_A0648).
Succinate semialdehyde => Succinate. Succinate semialdehyde + NADP+ + H2O <=> Succinate + NADPH + H+ (R00714, EC 1.2.1.16, 1.2.1.79). Catalysed by succinate-semialdehyde dehydrogenase / glutarate-semialdehyde dehydrogenase: gabD.
Dopamine => 3,4-Dihydroxyphenylacetaldehyde. Dopamine + H2O + Oxygen <=> 3,4-Dihydroxyphenylacetaldehyde + Ammonia + Hydrogen peroxide (R04300, EC 1.4.3.4). Catalysed by monoamine oxidase: PSM_A1719.
3-Methoxytyramine => 3-Methoxy-4-hydroxyphenylacetaldehyde. 3-Methoxytyramine + H2O + Oxygen <=> 3-Methoxy-4-hydroxyphenylacetaldehyde + Hydrogen peroxide + Ammonia (R04890, EC 1.4.3.4). Catalysed by monoamine oxidase: PSM_A1719.
L-Noradrenaline => 3,4-Dihydroxymandelaldehyde. L-Noradrenaline + H2O + Oxygen <=> 3,4-Dihydroxymandelaldehyde + Ammonia + Hydrogen peroxide (R02532, EC 1.4.3.4). Catalysed by monoamine oxidase: PSM_A1719.
L-Normetanephrine => 3-Methoxy-4-hydroxyphenylglycolaldehyde. L-Normetanephrine + H2O + Oxygen <=> 3-Methoxy-4-hydroxyphenylglycolaldehyde + Ammonia + Hydrogen peroxide (R04893, EC 1.4.3.4). Catalysed by monoamine oxidase: PSM_A1719.
L-Adrenaline => 3,4-Dihydroxymandelaldehyde. L-Adrenaline + H2O + Oxygen <=> 3,4-Dihydroxymandelaldehyde + Methylamine + Hydrogen peroxide (R02919, EC 1.4.3.4). Catalysed by monoamine oxidase: PSM_A1719.
L-Metanephrine => 3-Methoxy-4-hydroxyphenylglycolaldehyde. L-Metanephrine + H2O + Oxygen <=> 3-Methoxy-4-hydroxyphenylglycolaldehyde + Hydrogen peroxide + Methylamine (R04894, EC 1.4.3.4). Catalysed by monoamine oxidase: PSM_A1719.
3,4-Dihydroxyphenylethyleneglycol <=> 3,4-Dihydroxymandelaldehyde. 3,4-Dihydroxyphenylethyleneglycol + NAD+ <=> 3,4-Dihydroxymandelaldehyde + NADH + H+ (R04880, EC 1.1.1.1). Catalysed by S-(hydroxymethyl)glutathione dehydrogenase / alcohol dehydrogenase: adhC (PSM_A1422); alcohol dehydrogenase, propanol-preferring: adhP (PSM_B0592).
